A KEGG organism pathway
Organism: Staphylococcus aureus subsp. aureus SA40 (CA-MRSA) (Prokaryotes > Bacteria > Bacilli > Staphylococcus)
Derived from the reference map by orthology, which does not show that the pathway is active here.

Reaction sequence 1:
(1) Pyruvate => (S)-2-Acetolactate. (S)-2-Acetolactate + CO2 <=> 2 Pyruvate (R00226, EC 2.2.1.6). Catalysed by acetolactate synthase I/II/III large subunit: ilvB (SA40_1811), SA40_1961; acetolactate synthase I/III small subunit: SA40_1812.
(2) (S)-2-Acetolactate <=> 3-Hydroxy-3-methyl-2-oxobutanoic acid (R05071, EC 1.1.1.86). Catalysed by ketol-acid reductoisomerase: ilvC (SA40_1813).
(3) 3-Hydroxy-3-methyl-2-oxobutanoic acid => (R)-2,3-Dihydroxy-3-methylbutanoate. (R)-2,3-Dihydroxy-3-methylbutanoate + NADP+ <=> 3-Hydroxy-3-methyl-2-oxobutanoic acid + NADPH + H+ (R04440, EC 1.1.1.86). Catalysed by ketol-acid reductoisomerase: ilvC.
- Alternative to steps 2-3: (S)-2-Acetolactate => (R)-2,3-Dihydroxy-3-methylbutanoate. (R)-2,3-Dihydroxy-3-methylbutanoate + NADP+ <=> (S)-2-Acetolactate + NADPH + H+ (R04439, EC 1.1.1.86). Catalysed by ketol-acid reductoisomerase: ilvC.
(4) (R)-2,3-Dihydroxy-3-methylbutanoate => 3-Methyl-2-oxobutanoic acid. (R)-2,3-Dihydroxy-3-methylbutanoate <=> 3-Methyl-2-oxobutanoic acid + H2O (R04441, EC 4.2.1.9). Catalysed by dihydroxy-acid dehydratase: ilvD (SA40_1810).
(5) 3-Methyl-2-oxobutanoic acid <=> L-Valine. L-Valine + 2-Oxoglutarate <=> 3-Methyl-2-oxobutanoic acid + L-Glutamate (R01214, EC 2.6.1.42). Catalysed by branched-chain amino acid aminotransferase: SA40_0494.
(6) New starting compound: 2-Oxobutanoate => (S)-2-Aceto-2-hydroxybutanoate. Pyruvate + 2-Oxobutanoate <=> (S)-2-Aceto-2-hydroxybutanoate + CO2 (R08648, EC 2.2.1.6). Catalysed by acetolactate synthase I/II/III large subunit: ilvB, SA40_1961; acetolactate synthase I/III small subunit: SA40_1812.
(7) (S)-2-Aceto-2-hydroxybutanoate <=> (R)-3-Hydroxy-3-methyl-2-oxopentanoate (R05069, EC 1.1.1.86). Catalysed by ketol-acid reductoisomerase: ilvC.
(8) (R)-3-Hydroxy-3-methyl-2-oxopentanoate => (R)-2,3-Dihydroxy-3-methylpentanoate. (R)-2,3-Dihydroxy-3-methylpentanoate + NADP+ <=> (R)-3-Hydroxy-3-methyl-2-oxopentanoate + NADPH + H+ (R05068, EC 1.1.1.86). Catalysed by ketol-acid reductoisomerase: ilvC.
(9) (R)-2,3-Dihydroxy-3-methylpentanoate => (S)-3-Methyl-2-oxopentanoic acid. (R)-2,3-Dihydroxy-3-methylpentanoate <=> (S)-3-Methyl-2-oxopentanoic acid + H2O (R05070, EC 4.2.1.9). Catalysed by dihydroxy-acid dehydratase: ilvD.
(10) (S)-3-Methyl-2-oxopentanoic acid <=> L-Isoleucine. L-Isoleucine + 2-Oxoglutarate <=> (S)-3-Methyl-2-oxopentanoic acid + L-Glutamate (R02199, EC 2.6.1.42). Catalysed by branched-chain amino acid aminotransferase: SA40_0494.

Reaction sequence 2:
(1) Oxaloacetate + Acetyl-CoA => Citrate. Citrate + CoA <=> Acetyl-CoA + H2O + Oxaloacetate (R00351, EC 2.3.3.5). Catalysed by 2-methylcitrate synthase: citZ (SA40_1556).
(2) Citrate => Isocitrate. Citrate <=> cis-Aconitate + H2O (R01325, EC 4.2.1.3). Catalysed by aconitate hydratase A / 2-methylisocitrate dehydratase: citB (SA40_1228). Then: Isocitrate <=> cis-Aconitate + H2O (R01900, EC 4.2.1.3). Catalysed by aconitate hydratase A / 2-methylisocitrate dehydratase: citB. Alternatively: Citrate <=> Isocitrate (R01324, EC 4.2.1.3). Catalysed by aconitate hydratase A / 2-methylisocitrate dehydratase: citB.
(3) Isocitrate => 2-Oxoglutarate. Isocitrate + NADP+ <=> Oxalosuccinate + NADPH + H+ (R01899, EC 1.1.1.42). Catalysed by isocitrate dehydrogenase: icd (SA40_1555). Then: Oxalosuccinate <=> 2-Oxoglutarate + CO2 (R00268, EC 1.1.1.42). Catalysed by isocitrate dehydrogenase: icd. Alternatively: Isocitrate + NADP+ <=> 2-Oxoglutarate + CO2 + NADPH + H+ (R00267, EC 1.1.1.42). Catalysed by isocitrate dehydrogenase: icd.

Reaction sequence 3:
(1) 3-Methyl-2-oxobutanoic acid + Acetyl-CoA => alpha-Isopropylmalate. alpha-Isopropylmalate + CoA <=> Acetyl-CoA + 3-Methyl-2-oxobutanoic acid + H2O (R01213, EC 2.3.3.13). Catalysed by 2-isopropylmalate synthase: SA40_0843, leuA (SA40_1814).
(2) alpha-Isopropylmalate => (2R,3S)-3-Isopropylmalate. alpha-Isopropylmalate <=> 2-Isopropylmaleate + H2O (R03968, EC 4.2.1.33). Catalysed by 3-isopropylmalate/(R)-2-methylmalate dehydratase large subunit: leuC (SA40_1816); 3-isopropylmalate/(R)-2-methylmalate dehydratase small subunit: leuD (SA40_1817). Then: (2R,3S)-3-Isopropylmalate <=> 2-Isopropylmaleate + H2O (R04001, EC 4.2.1.33). Catalysed by 3-isopropylmalate/(R)-2-methylmalate dehydratase large subunit: leuC; 3-isopropylmalate/(R)-2-methylmalate dehydratase small subunit: leuD.
(3) (2R,3S)-3-Isopropylmalate => 4-Methyl-2-oxopentanoate. (2R,3S)-3-Isopropylmalate + NAD+ <=> (2S)-2-Isopropyl-3-oxosuccinate + NADH + H+ (R04426, EC 1.1.1.85). Catalysed by 3-isopropylmalate dehydrogenase: leuB (SA40_1815). Then: 4-Methyl-2-oxopentanoate + CO2 <=> (2S)-2-Isopropyl-3-oxosuccinate (R01652). Non-enzymatic.

Reaction sequence 4 (genes listed for only part of it):
(1) L-Glutamate => N-Acetyl-L-glutamate. Acetyl-CoA + L-Glutamate <=> CoA + N-Acetyl-L-glutamate (R00259, EC 2.3.1.1). Catalysed by glutamate N-acetyltransferase / amino-acid N-acetyltransferase: argJ (SA40_0147).
(2) N-Acetyl-L-glutamate => N-Acetyl-L-glutamate 5-phosphate. ATP + N-Acetyl-L-glutamate <=> ADP + N-Acetyl-L-glutamate 5-phosphate (R02649, EC 2.7.2.8). Catalysed by acetylglutamate kinase: SA40_0146.
(3) N-Acetyl-L-glutamate 5-phosphate => N-Acetyl-L-glutamate 5-semialdehyde. N-Acetyl-L-glutamate 5-semialdehyde + Orthophosphate + NADP+ <=> N-Acetyl-L-glutamate 5-phosphate + NADPH + H+ (R03443, EC 1.2.1.38). Catalysed by N-acetyl-gamma-glutamyl-phosphate reductase: argC (SA40_0148).
(4) N-Acetyl-L-glutamate 5-semialdehyde => N-Acetylornithine. Reaction R02283. No gene is listed for this step.
(5) N-Acetylornithine => L-Ornithine. N-Acetylornithine + L-Glutamate <=> L-Ornithine + N-Acetyl-L-glutamate (R02282, EC 2.3.1.35). Catalysed by glutamate N-acetyltransferase / amino-acid N-acetyltransferase: argJ.

Reaction sequence 5 (genes listed for only part of it):
(1) Pyruvate => (R)-2-Methylmalate. Reaction R07399. No gene is listed for this step.
(2) (R)-2-Methylmalate => 2-Methylmaleate. (R)-2-Methylmalate <=> 2-Methylmaleate + H2O (R03896, EC 4.2.1.35). Catalysed by 3-isopropylmalate/(R)-2-methylmalate dehydratase large subunit: leuC; 3-isopropylmalate/(R)-2-methylmalate dehydratase small subunit: leuD.
(3) 2-Methylmaleate => D-erythro-3-Methylmalate. 2-Methylmaleate + H2O <=> D-erythro-3-Methylmalate (R03898, EC 4.2.1.35). Catalysed by 3-isopropylmalate/(R)-2-methylmalate dehydratase large subunit: leuC; 3-isopropylmalate/(R)-2-methylmalate dehydratase small subunit: leuD.
(4) D-erythro-3-Methylmalate => 2-Oxobutanoate. 2-Oxobutanoate + CO2 + NADH + H+ <=> D-erythro-3-Methylmalate + NAD+ (R00994, EC 1.1.1.85). Catalysed by 3-isopropylmalate dehydrogenase: leuB.

Further reactions:
- L-Aspartate => 4-Phospho-L-aspartate. ATP + L-Aspartate <=> ADP + 4-Phospho-L-aspartate (R00480, EC 2.7.2.4). Catalysed by aspartate kinase: SA40_1206, lysC (SA40_1268).
- 4-Phospho-L-aspartate => L-Aspartate 4-semialdehyde. L-Aspartate 4-semialdehyde + Orthophosphate + NADP+ <=> 4-Phospho-L-aspartate + NADPH + H+ (R02291, EC 1.2.1.11). Catalysed by aspartate-semialdehyde dehydrogenase: asd (SA40_1269).
- 2-Oxoglutarate => Succinyl-CoA. 2 Reduced ferredoxin + Succinyl-CoA + CO2 + 2 H+ <=> 2 Oxidized ferredoxin + 2-Oxoglutarate + CoA (R01197, EC 1.2.7.11, 1.2.7.3). Catalysed by 2-oxoglutarate/2-oxoacid ferredoxin oxidoreductase subunit alpha: SA40_1162; 2-oxoglutarate/2-oxoacid ferredoxin oxidoreductase subunit beta: SA40_1163.
- 2-Oxoglutarate => Succinyl-CoA. 2-Oxoglutarate + CoA + NAD+ <=> Succinyl-CoA + CO2 + NADH + H+ (R08549, EC 1.2.1.105). Catalysed by 2-oxoglutarate dehydrogenase E1 component: odhA (SA40_1289); dihydrolipoyl dehydrogenase: pdhD (SA40_0967), bfmBC (SA40_1390); 2-oxoglutarate dehydrogenase E2 component (dihydrolipoamide succinyltransferase): odhB (SA40_1288).
- 2-Oxoadipate => Glutaryl-CoA. 2-Oxoadipate + CoA + NAD+ <=> Glutaryl-CoA + CO2 + NADH + H+ (R01933, EC 1.2.1.-). Catalysed by dihydrolipoyl dehydrogenase: pdhD, bfmBC; 2-oxoglutarate dehydrogenase E2 component (dihydrolipoamide succinyltransferase): odhB.
- Pyruvate => Acetyl-CoA. Pyruvate + CoA + NAD+ <=> Acetyl-CoA + CO2 + NADH + H+ (R00209, EC 1.2.1.104). Catalysed by pyruvate dehydrogenase E1 component subunit alpha: pdhA (SA40_0964); pyruvate dehydrogenase E1 component subunit beta: pdhB (SA40_0965); dihydrolipoyl dehydrogenase: pdhD, bfmBC; pyruvate dehydrogenase E2 component (dihydrolipoyllysine-residue acetyltransferase): pdhC (SA40_0966).
- Pyruvate => Acetyl-CoA. 2 Reduced ferredoxin + Acetyl-CoA + CO2 + 2 H+ <=> 2 Oxidized ferredoxin + Pyruvate + CoA (R01196, EC 1.2.7.11). Catalysed by 2-oxoglutarate/2-oxoacid ferredoxin oxidoreductase subunit alpha: SA40_1162; 2-oxoglutarate/2-oxoacid ferredoxin oxidoreductase subunit beta: SA40_1163.
- (S)-2-Acetolactate => (R)-Acetoin. (S)-2-Acetolactate <=> (R)-Acetoin + CO2 (R02948, EC 4.1.1.5). Catalysed by acetolactate decarboxylase: SA40_1960, SA40_2355.
- 3-Methyl-2-oxobutanoic acid => 2-Methylpropanoyl-CoA. 3-Methyl-2-oxobutanoic acid + CoA + NAD+ <=> 2-Methylpropanoyl-CoA + CO2 + NADH + H+ (R01210, EC 1.2.1.25). Catalysed by 2-oxoisovalerate dehydrogenase E1 component subunit alpha: bfmBAA (SA40_1389); 2-oxoisovalerate dehydrogenase E1 component subunit beta: bfmBAB (SA40_1388); dihydrolipoyl dehydrogenase: pdhD, bfmBC; 2-oxoisovalerate dehydrogenase E2 component (dihydrolipoyl transacylase): bfmB (SA40_1387).
- 2-Oxobutanoate <=> (S)-2-Aminobutanoate. (S)-2-Aminobutanoate + 2-Oxoglutarate <=> 2-Oxobutanoate + L-Glutamate (R10991, EC 2.6.1.42). Catalysed by branched-chain amino acid aminotransferase: SA40_0494.
- (S)-3-Methyl-2-oxopentanoic acid => (S)-2-Methylbutanoyl-CoA. (S)-3-Methyl-2-oxopentanoic acid + CoA + NAD+ <=> (S)-2-Methylbutanoyl-CoA + CO2 + NADH + H+ (R03171, EC 1.2.1.25). Catalysed by 2-oxoisovalerate dehydrogenase E1 component subunit alpha: bfmBAA; 2-oxoisovalerate dehydrogenase E1 component subunit beta: bfmBAB; dihydrolipoyl dehydrogenase: pdhD, bfmBC; 2-oxoisovalerate dehydrogenase E2 component (dihydrolipoyl transacylase): bfmB.
- alpha-Isopropylmalate => (2R,3S)-3-Isopropylmalate. (2R,3S)-3-Isopropylmalate <=> alpha-Isopropylmalate (R10170, EC 4.2.1.33). Catalysed by 3-isopropylmalate/(R)-2-methylmalate dehydratase large subunit: leuC; 3-isopropylmalate/(R)-2-methylmalate dehydratase small subunit: leuD.
- (2R,3S)-3-Isopropylmalate => 4-Methyl-2-oxopentanoate. (2R,3S)-3-Isopropylmalate + NAD+ <=> 4-Methyl-2-oxopentanoate + CO2 + NADH + H+ (R10052, EC 1.1.1.85). Catalysed by 3-isopropylmalate dehydrogenase: leuB.
- 4-Methyl-2-oxopentanoate <=> L-Leucine. L-Leucine + 2-Oxoglutarate <=> 4-Methyl-2-oxopentanoate + L-Glutamate (R01090, EC 2.6.1.42). Catalysed by branched-chain amino acid aminotransferase: SA40_0494.
- 4-Methyl-2-oxopentanoate => 3-Methylbutanoyl-CoA. 4-Methyl-2-oxopentanoate + CoA + NAD+ <=> 3-Methylbutanoyl-CoA + CO2 + NADH + H+ (R01651, EC 1.2.1.25). Catalysed by 2-oxoisovalerate dehydrogenase E1 component subunit alpha: bfmBAA; 2-oxoisovalerate dehydrogenase E1 component subunit beta: bfmBAB; dihydrolipoyl dehydrogenase: pdhD, bfmBC; 2-oxoisovalerate dehydrogenase E2 component (dihydrolipoyl transacylase): bfmB.
- 2-(2'-Methylthio)ethylmalic acid <=> 3-(2'-Methylthio)ethylmalic acid (R08620, EC 4.2.1.170). Catalysed by 3-isopropylmalate/(R)-2-methylmalate dehydratase large subunit: leuC.
- Links 2-Oxo-5-methylthiopentanoic acid and Homomethionine. 2-Oxo-5-methylthiopentanoic acid + L-Amino acid <=> Homomethionine + 2-Oxo acid (R08622, EC 2.6.1.-). Catalysed by branched-chain amino acid aminotransferase: SA40_0494.
- 2-(3'-Methylthio)propylmalic acid <=> 3-(3'-Methylthio)propylmalic acid (R08624, EC 4.2.1.170). Catalysed by 3-isopropylmalate/(R)-2-methylmalate dehydratase large subunit: leuC.
- Links 2-Oxo-6-methylthiohexanoic acid and Dihomomethionine. 2-Oxo-6-methylthiohexanoic acid + L-Amino acid <=> Dihomomethionine + 2-Oxo acid (R08626, EC 2.6.1.-). Catalysed by branched-chain amino acid aminotransferase: SA40_0494.
- 2-(4'-Methylthio)butylmalic acid <=> 3-(4'-Methylthio)butylmalic acid (R08628, EC 4.2.1.170). Catalysed by 3-isopropylmalate/(R)-2-methylmalate dehydratase large subunit: leuC.
- 2-(5'-Methylthio)pentylmalic acid <=> 3-(5'-Methylthio)pentylmalic acid (R08634, EC 4.2.1.170). Catalysed by 3-isopropylmalate/(R)-2-methylmalate dehydratase large subunit: leuC.
- 2-(6'-Methylthio)hexylmalic acid <=> 3-(6'-Methylthio)hexylmalic acid (R08641, EC 4.2.1.170). Catalysed by 3-isopropylmalate/(R)-2-methylmalate dehydratase large subunit: leuC.
- 2-(7'-Methylthio)heptylmalic acid <=> 3-(7'-Methylthio)heptylmalic acid (R08645, EC 4.2.1.170). Catalysed by 3-isopropylmalate/(R)-2-methylmalate dehydratase large subunit: leuC.

This pathway is 2-Oxocarboxylic acid metabolism - Staphylococcus aureus subsp. aureus SA40 (CA-MRSA).
KEGG pathway saus01210
Class: Pathway map

2-Oxocarboxylic acids, also called 2-oxo acids and alpha-keto acids, are the most elementary set of metabolites that includes pyruvate (2-oxopropanoate), 2-oxobutanoate, oxaloacetate (2-oxosuccinate) and 2-oxoglutarate. This diagram illustrates the architecture of chain extension and modification reaction modules for 2-oxocarboxylic acids. The chain extension module RM001 is a tricarboxylic pathway where acetyl-CoA derived carbon is used to extend the chain length by one. The chain modification modules RM002 (including RM032) and RM033, together with a reductive amination step (RC00006 or RC00036), generate basic and branched-chain amino acids, respectively. The modification module RM030 is used in the biosynthesis of glucosinolates, a class of plant secondary metabolites, for conversion to oxime followed by addition of thio-glucose moiety. Furthermore, the chain extension from 2-oxoadipate to 2-oxosuberate is followed by coenzyme B biosynthesis in methonogenic archaea.

Modules complete in this genome:
- Valine/isoleucine biosynthesis, pyruvate => valine / 2-oxobutanoate => isoleucine (M00019)
- Citrate cycle, first carbon oxidation, oxaloacetate => 2-oxoglutarate (M00010)
- Citrate cycle, second carbon oxidation, 2-oxoglutarate => oxaloacetate (M00011)
- Leucine biosynthesis, 2-oxoisovalerate => 2-oxoisocaproate (M00432)
- Pyruvate oxidation, pyruvate => acetyl-CoA (M00307)

Related pathways:
- Citrate cycle (TCA cycle); Arginine biosynthesis; Alanine, aspartate and glutamate metabolism; Glycine, serine and threonine metabolism; Cysteine and methionine metabolism; Valine, leucine and isoleucine biosynthesis; Lysine biosynthesis; Lysine degradation; Pyruvate metabolism; Propanoate metabolism; Methane metabolism
